Starch and sucrose metabolism in an organism or community that the file does not name
Subsystem of Anaerotruncus_SEED_model (itsamit/BovineGut), a genome-scale metabolic model of an organism or community that the file does not name. It holds 14 reactions and 15 genes.
The model file names no subsystems; reactions are grouped by the subsystem or pathway that their identifiers have in BiGG, VMH, KEGG or MetaCyc, so a group may be only a fragment of its pathway.

reaction | equation | compartment | EC | gene rule | PMID
ATP alpha D glucose 1 phosphate adenylyltransferase | ATP + Glucose-1-phosphate <-> PPi + ADPglucose | cytosol_0 | 2.7.7.27 | (fig|6666666.1104744.peg.270) and (fig|6666666.1104744.peg.269) | -
1,4-beta-D-Glucan glucohydrolase | H2O + Celloheptaose <-> D-Glucose + Cellohexaose | cytosol_0 | 3.2.1.74 | fig|6666666.1104744.peg.2812 or fig|6666666.1104744.peg.1493 or fig|6666666.1104744.peg.939 | -
Amylomaltase (maltotetraose) | Maltose + Maltotetraose <-> D-Glucose + Maltopentaose | cytosol_0 | 2.4.1.25, 2.4.1.8, 3.2.1.20 | fig|6666666.1104744.peg.310 | -
cellotriose glucohydrolase | H2O + Cellotriose <-> D-Glucose + CELB | cytosol_0 | 3.2.1.74 | fig|6666666.1104744.peg.1493 or fig|6666666.1104744.peg.939 or fig|6666666.1104744.peg.2812 | -
1,4-beta-D-Glucan glucohydrolase | H2O + Cellopentaose <-> D-Glucose + Cellotetraose | cytosol_0 | 3.2.1.74 | fig|6666666.1104744.peg.2812 or fig|6666666.1104744.peg.939 or fig|6666666.1104744.peg.1493 | -
Amylomaltase (maltopentaose) | Maltose + Maltopentaose <-> D-Glucose + Maltohexaose | cytosol_0 | 2.4.1.25, 2.4.1.8, 3.2.1.20 | fig|6666666.1104744.peg.310 | -
Amylomaltase (maltotriose) | Maltose + Amylotriose <-> D-Glucose + Maltotetraose | cytosol_0 | 2.4.1.25, 2.4.1.8, 3.2.1.20 | fig|6666666.1104744.peg.310 | -
1,4-beta-D-Glucan glucohydrolase | H2O + Cellotetraose <-> D-Glucose + Cellotriose | cytosol_0 | 3.2.1.74 | fig|6666666.1104744.peg.2812 or fig|6666666.1104744.peg.939 or fig|6666666.1104744.peg.1493 | -
Dextrin 6-alpha-D-glucanohydrolase | H2O + Starch <-> D-Glucose + Amylose | cytosol_0 | 3.2.1.33 | fig|6666666.1104744.peg.3077 or fig|6666666.1104744.peg.2866 | -
1,4-beta-D-Glucan glucohydrolase | H2O + Cellohexaose <-> D-Glucose + Cellopentaose | cytosol_0 | 3.2.1.74 | fig|6666666.1104744.peg.1493 or fig|6666666.1104744.peg.939 or fig|6666666.1104744.peg.2812 | -
cellobiose glucohydrolase | H2O + CELB -> 2 beta-D-Glucose | cytosol_0 | 3.2.1.21 | fig|6666666.1104744.peg.3054 or fig|6666666.1104744.peg.1956 or fig|6666666.1104744.peg.3147 | -
cellobiose glucohydrolase | H2O + CELB -> 2 D-Glucose | cytosol_0 | 3.2.1.21, 3.2.1.74 | fig|6666666.1104744.peg.3147 or fig|6666666.1104744.peg.1956 or fig|6666666.1104744.peg.3054 or fig|6666666.1104744.peg.1493 or fig|6666666.1104744.peg.939 or fig|6666666.1104744.peg.2812 | -
3 phospho D glyceroyl phosphate alpha D glucose 1 phosphate 6 phosphotransferase | H+ + Glucose-1-phosphate + 1,3-Bisphospho-D-glycerate <-> 3-Phosphoglycerate + alpha-D-glucose-1,6-biphosphate | cytosol_0 | 2.7.1.106 | fig|6666666.1104744.peg.2678 or fig|6666666.1104744.peg.460 or fig|6666666.1104744.peg.1779 | -
Sucrose 6-phosphate fructohydrolase | H2O + 6-Phosphosucrose <-> D-glucose-6-phosphate + D-Fructose | cytosol_0 | 3.2.1.26 | fig|6666666.1104744.peg.703 | -

Genes: fig|6666666.1104744.peg.310, fig|6666666.1104744.peg.270, fig|6666666.1104744.peg.269, fig|6666666.1104744.peg.1493, fig|6666666.1104744.peg.939, fig|6666666.1104744.peg.2812, fig|6666666.1104744.peg.3054, fig|6666666.1104744.peg.1956, fig|6666666.1104744.peg.3147, fig|6666666.1104744.peg.2678, fig|6666666.1104744.peg.460, fig|6666666.1104744.peg.1779, fig|6666666.1104744.peg.703, fig|6666666.1104744.peg.3077, fig|6666666.1104744.peg.2866